One subsystem of Saccharomyces cerevisiae-O-971.6734299392424 (SandraCastilloPriego/CarveFungi), a genome-scale metabolic model of Saccharomyces cerevisiae: 460 reactions and 9 genes (part 2 of 2).
The model file names no subsystems; reactions are grouped by the subsystem or pathway that their identifiers have in BiGG, VMH, KEGG or MetaCyc, so a group may be only a fragment of its pathway.

237. dioxygen transport
   dioxygen [cytosol] <-> dioxygen [endoplasmic reticulum]

238. methylsterol monooxygenase (1.14.18.9)
   4alpha-hydroxymethyl-5alpha-cholesta-8,24-dien-3beta-ol [endoplasmic reticulum] + 2 ferrocytochrome b5 [cytosol] + 2 H+ [endoplasmic reticulum] + dioxygen [endoplasmic reticulum] -> 4alpha-formyl-5alpha-cholesta-8,24-dien-3beta-ol [endoplasmic reticulum] + 2 ferricytochrome b5 [cytosol] + 2 water [endoplasmic reticulum]

239. methylsterol monooxygenase (1.14.18.9)
   4alpha-formyl-5alpha-cholesta-8,24-dien-3beta-ol [endoplasmic reticulum] + 2 ferrocytochrome b5 [cytosol] + H+ [endoplasmic reticulum] + dioxygen [endoplasmic reticulum] -> 2 ferricytochrome b5 [cytosol] + water [endoplasmic reticulum] + 4alpha-carboxy-5alpha-cholesta-8,24-dien-3beta-ol [endoplasmic reticulum]

240. ferricytochrome b5 transport
   ferricytochrome b5 [cytosol] <-> ferricytochrome b5 [mitochondrion]

241. ferricytochrome b5 transport
   ferricytochrome b5 [cytosol] <-> ferricytochrome b5 [endoplasmic reticulum]

242. methylsterol monooxygenase (1.14.18.9)
   4alpha-methylzymosterol [endoplasmic reticulum] + 2 ferrocytochrome b5 [cytosol] + 2 H+ [endoplasmic reticulum] + dioxygen [endoplasmic reticulum] -> 4alpha-hydroxymethyl-5alpha-cholesta-8,24-dien-3beta-ol [endoplasmic reticulum] + 2 ferricytochrome b5 [cytosol] + water [endoplasmic reticulum]

243. methylsterol monooxygenase (1.14.18.9)
   4alpha-formyl-4beta-methyl-5alpha-cholesta-8,24-dien-3beta-ol [endoplasmic reticulum] + 2 ferrocytochrome b5 [cytosol] + H+ [endoplasmic reticulum] + dioxygen [endoplasmic reticulum] -> 4beta-methylzymosterol-4alpha-carboxylate [endoplasmic reticulum] + 2 ferricytochrome b5 [cytosol] + water [endoplasmic reticulum]

244. methylsterol monooxygenase (1.14.18.9)
   4alpha-hydroxymethyl-4beta-methyl-5alpha-cholesta-8,24-dien-3beta-ol [endoplasmic reticulum] + 2 ferrocytochrome b5 [cytosol] + 2 H+ [endoplasmic reticulum] + dioxygen [endoplasmic reticulum] -> 4alpha-formyl-4beta-methyl-5alpha-cholesta-8,24-dien-3beta-ol [endoplasmic reticulum] + 2 ferricytochrome b5 [cytosol] + 2 water [endoplasmic reticulum]

245. dioxygen transport
   dioxygen [cytosol] <-> dioxygen [peroxisome]

246. oxaloacetate(2-) export
   H+ [cytosol] + oxaloacetate(2-) [cytosol] <-> H+ [extracellular] + oxaloacetate(2-) [extracellular]

247. 5-oxo-L-prolinate export
   5-oxo-L-prolinate [cytosol] <-> 5-oxo-L-prolinate [extracellular]

248. L-ornithinium(1+) export
   H+ [extracellular] + L-ornithinium(1+) [extracellular] <-> H+ [cytosol] + L-ornithinium(1+) [cytosol]

249. Orotate export
   H+ [cytosol] + orotate [cytosol] <-> H+ [extracellular] + orotate [extracellular]

250. Phenylacetaldehyde export
   phenylacetaldehyde [cytosol] <-> phenylacetaldehyde [extracellular]

251. phenylacetate export
   H+ [cytosol] + phenylacetate [cytosol] <-> H+ [extracellular] + phenylacetate [extracellular]

252. 2-phenylacetamide export
   2-phenylacetamide [extracellular] <-> 2-phenylacetamide [cytosol]

253. adenosine 3'.5'-bismonophosphate(4-) export
   adenosine 3',5'-bismonophosphate(4-) [extracellular] <-> adenosine 3',5'-bismonophosphate(4-) [cytosol]

254. phosphatidate(2-) transport
   phosphatidate [cytosol] <-> phosphatidate [mitochondrion]

255. cellobiose transport
   cellobiose [extracellular] <-> cellobiose [cytosol]

256. aminoacetaldehyde transport
   ammonioacetaldehyde [cytosol] <-> ammonioacetaldehyde [extracellular]

257. tetrahydropteroyltri-L-glutamate(4-) transport
   tetrahydropteroyltri-L-glutamate(4-) [cytosol] <-> tetrahydropteroyltri-L-glutamate(4-) [extracellular]

258. 1.4-benzoquinone export
   1,4-benzoquinone [extracellular] <-> 1,4-benzoquinone [cytosol]

259. all-trans-pentaprenyl diphosphate(3-) transport
   all-trans-pentaprenyl diphosphate(3-) [cytosol] <-> all-trans-pentaprenyl diphosphate(3-) [mitochondrion]

260. L-phenylalanine zwitterion export
   H+ [extracellular] + L-phenylalanine zwitterion [extracellular] <-> H+ [cytosol] + L-phenylalanine zwitterion [cytosol]

261. keto-phenylpyruvate export
   H+ [extracellular] + keto-phenylpyruvate [extracellular] <-> H+ [cytosol] + keto-phenylpyruvate [cytosol]

262. keto-phenylpyruvate transport
   keto-phenylpyruvate [cytosol] -> keto-phenylpyruvate [mitochondrion]

263. hydrogenphosphate export
   H+ [extracellular] + hydrogenphosphate [extracellular] <-> H+ [cytosol] + hydrogenphosphate [cytosol]

264. hydrogenphosphate transport
   H+ [cytosol] + hydrogenphosphate [cytosol] <-> H+ [mitochondrion] + hydrogenphosphate [mitochondrion]

265. protoporphyrinogen(2-) transport
   protoporphyrinogen(2-) [cytosol] <-> protoporphyrinogen(2-) [mitochondrion]

266. L-proline zwitterion export
   H+ [extracellular] + L-proline zwitterion [extracellular] <-> H+ [cytosol] + L-proline zwitterion [cytosol]

267. pyridoxaminium(1+) export
   H+ [extracellular] + pyridoxaminium(1+) [extracellular] <-> H+ [cytosol] + pyridoxaminium(1+) [cytosol]

268. Pyridoxine export
   H+ [extracellular] + pyridoxine [extracellular] <-> H+ [cytosol] + pyridoxine [cytosol]

269. Pyruvate export
   H+ [cytosol] + pyruvate [cytosol] <-> H+ [extracellular] + pyruvate [extracellular]

270. Pyruvate transport
   H+ [cytosol] + pyruvate [cytosol] <-> H+ [mitochondrion] + pyruvate [mitochondrion]

271. Pyruvate transport
   H+ [cytosol] + pyruvate [cytosol] <-> H+ [peroxisome] + pyruvate [peroxisome]

272. L-homoserine zwitterion export
   H+ [cytosol] + L-homoserine zwitterion [cytosol] <-> H+ [extracellular] + L-homoserine zwitterion [extracellular]

273. D-ribitol export
   H+ [extracellular] + D-ribitol [extracellular] <-> H+ [cytosol] + D-ribitol [cytosol]

274. NADPH(4-) transport
   NADPH(4-) [cytosol] <-> NADPH(4-) [endoplasmic reticulum]

275. riboflavin(1-) export
   H+ [extracellular] + riboflavin(1-) [extracellular] <-> H+ [cytosol] + riboflavin(1-) [cytosol]

276. D-Ribose export
   D-ribose [extracellular] <-> D-ribose [cytosol]

277. Salicin export
   salicin [extracellular] <-> salicin [cytosol]

278. L-serine zwitterion export
   H+ [extracellular] + L-serine zwitterion [extracellular] <-> H+ [cytosol] + L-serine zwitterion [cytosol]

279. Sulfate export
   sulfate [extracellular] <-> sulfate [cytosol]

280. sulfate transport
   sulfate [cytosol] <-> sulfate [peroxisome]

281. L-sorbopyranose export
   H+ [extracellular] + L-sorbopyranose [extracellular] <-> H+ [cytosol] + L-sorbopyranose [cytosol]

282. succinate(2-) export
   2 H+ [extracellular] + succinate(2-) [extracellular] <-> 2 H+ [cytosol] + succinate(2-) [cytosol]

283. succinate(2-) transport
   2 H+ [cytosol] + succinate(2-) [cytosol] <-> 2 H+ [nucleus] + succinate(2-) [nucleus]

284. succinate(2-) transport
   succinate(2-) [cytosol] <-> succinate(2-) [nucleus]

285. Sucrose export
   H+ [extracellular] + sucrose [extracellular] <-> H+ [cytosol] + sucrose [cytosol]

286. succinicate semialdehyde(1-) export
   succinicate semialdehyde(1-) [extracellular] <-> succinicate semialdehyde(1-) [cytosol]

287. hydrogen export
   H+ [cytosol] <-> H+ [extracellular]

288. hydrogen transport
   H+ [nucleus] <-> H+ [cytosol]

289. hydrogen transport
   H+ [cytosol] <-> H+ [peroxisome]

290. (6S)-5.6.7.8-tetrahydrofolate(2-) transport
   (6S)-5,6,7,8-tetrahydrofolate [cytosol] <-> (6S)-5,6,7,8-tetrahydrofolate [mitochondrion]

291. thiamine(1+) export
   thiamine(1+) [extracellular] <-> thiamine(1+) [cytosol]

292. alpha.alpha-trehalose export
   H+ [extracellular] + alpha,alpha-trehalose [extracellular] <-> H+ [cytosol] + alpha,alpha-trehalose [cytosol]

293. L-tyrosine zwitterion export
   H+ [extracellular] + L-tyrosine zwitterion [extracellular] <-> H+ [cytosol] + L-tyrosine zwitterion [cytosol]

294. UMP(2-) export
   H+ [extracellular] + UMP(2-) [extracellular] <-> H+ [cytosol] + UMP(2-) [cytosol]

295. urea export
   Urea [extracellular] <-> Urea [cytosol]

296. L-valine zwitterion transport
   L-valine zwitterion [cytosol] + H+ [cytosol] <-> L-valine zwitterion [mitochondrion] + H+ [mitochondrion]

297. vanillate export
   vanillate [extracellular] <-> vanillate [cytosol]

298. vinylcathecol export
   vinylcatechol [cytosol] <-> vinylcatechol [extracellular]

299. 9H-xanthine export
   H+ [extracellular] + 9H-xanthine [extracellular] <-> H+ [cytosol] + 9H-xanthine [cytosol]

300. D-Xylose export
   D-xylose [extracellular] <-> D-xylose [cytosol]

301. Xylitol export
   xylitol [extracellular] <-> xylitol [cytosol]

302. D-Xylulose export
   D-xylulose [extracellular] <-> D-xylulose [cytosol]

303. zymosterol export
   zymosterol [extracellular] <-> zymosterol [cytosol]

304. zymosterol transport
   zymosterol [lipid particle] <-> zymosterol [cytosol]

305. zymosterol transport
   zymosterol [endoplasmic reticulum] <-> zymosterol [cytosol]

306. 2-Deoxy-D-ribose 5-phosphate export
   2-deoxy-D-ribose 5-phosphate [cytosol] <-> 2-deoxy-D-ribose 5-phosphate [extracellular]

307. (S)-malate export
   (S)-malate [cytosol] <-> (S)-malate [extracellular]

308. GMP(2-) export
   GMP(2-) [cytosol] <-> GMP(2-) [extracellular]

309. 6-phosphonatooxy-D-gluconate export
   6-phosphonatooxy-D-gluconate [cytosol] <-> 6-phosphonatooxy-D-gluconate [extracellular]

310. alpha-D-glucosamine 6-phosphate export
   alpha-D-glucosamine 6-phosphate [cytosol] <-> alpha-D-glucosamine 6-phosphate [extracellular]

311. carbamoyl phosphate(2-) export
   carbamoyl phosphate(2-) [cytosol] <-> carbamoyl phosphate(2-) [extracellular]

312. alpha-D-glucose 1-phosphate(2-) export
   alpha-D-glucose 1-phosphate(2-) [cytosol] <-> alpha-D-glucose 1-phosphate(2-) [extracellular]

313. alpha-D-glucose 6-phosphate(2-) export
   alpha-D-glucose 6-phosphate(2-) [cytosol] <-> alpha-D-glucose 6-phosphate(2-) [extracellular]

314. alpha-D-mannose 6-phosphate(2-) export
   alpha-D-mannose 6-phosphate(2-) [cytosol] <-> alpha-D-mannose 6-phosphate(2-) [extracellular]

315. diphosphate(3-) transport
   diphosphate(3-) [peroxisome] <-> diphosphate(3-) [cytosol]

316. diphosphate(3-) export
   diphosphate(3-) [cytosol] <-> diphosphate(3-) [extracellular]

317. diphosphate(3-) transport
   diphosphate(3-) [cytosol] <-> diphosphate(3-) [nucleus]

318. hexadecanal export
   hexadecanal [cytosol] <-> hexadecanal [extracellular]

319. (6S)-5-formyltetrahydrofolate export
   (6S)-5-formyltetrahydrofolate [cytosol] <-> (6S)-5-formyltetrahydrofolate [extracellular]

320. 14-demethyllanosterol transport
   14-demethyllanosterol [endoplasmic reticulum] <-> 14-demethyllanosterol [cytosol]

321. 14-demethyllanosterol export
   14-demethyllanosterol [cytosol] <-> 14-demethyllanosterol [extracellular]

322. N-acetyl-L-glutamate(2-) transport
   N-acetyl-L-glutamate(2-) [mitochondrion] -> N-acetyl-L-glutamate(2-) [cytosol]

323. N-acetyl-L-glutamate(2-) export
   N-acetyl-L-glutamate(2-) [cytosol] -> N-acetyl-L-glutamate(2-) [extracellular]

324. 4-Coumarate export
   trans-4-coumarate(1-) [cytosol] <-> trans-4-coumarate(1-) [extracellular]

325. cholesterol ester transport
   cholesterol ester [lipid particle] <-> cholesterol ester [cytosol]

326. Cholesterol ester export
   cholesterol ester [cytosol] <-> cholesterol ester [extracellular]

327. cholesterol transport
   cholesterol [lipid particle] <-> cholesterol [cytosol]

328. Cholesterol export
   cholesterol [cytosol] <-> cholesterol [extracellular]

329. L-threonylcarbamoyl adenylate export
   L-threonylcarbamoyl adenylate [cytosol] <-> L-threonylcarbamoyl adenylate [extracellular]

330. chloride export
   chloride [cytosol] <-> chloride [extracellular]

331. D-glutamate export
   D-glutamate [cytosol] <-> D-glutamate [extracellular]

332. 2,4-dinitrophenyl-S-glutathione export
   2,4-dinitrophenyl-S-glutathione [cytosol] <-> 2,4-dinitrophenyl-S-glutathione [extracellular]

333. L-methionine (R)-S-oxide export
   L-methionine (R)-S-oxide [cytosol] <-> L-methionine (R)-S-oxide [extracellular]

334. 3-hydroxy-3-methylglutarate export
   3-hydroxy-3-methylglutarate [cytosol] <-> 3-hydroxy-3-methylglutarate [extracellular]

335. benzosemiquinone export
   benzosemiquinone [cytosol] <-> benzosemiquinone [extracellular]

336. dehydro-D-arabinono-1,4-lactone export
   dehydro-D-arabinono-1,4-lactone [cytosol] <-> dehydro-D-arabinono-1,4-lactone [extracellular]

337. D-proline export
   D-proline [cytosol] <-> D-proline [extracellular]

338. benzyl acetate export
   benzyl acetate [cytosol] <-> benzyl acetate [extracellular]

339. D-phenylalanine export
   D-phenylalanine [cytosol] <-> D-phenylalanine [extracellular]

340. 1-methylnicotinamide export
   1-methylnicotinamide [cytosol] <-> 1-methylnicotinamide [extracellular]

341. Fe(II)-heme o export
   Fe(II)-heme o [cytosol] <-> Fe(II)-heme o [extracellular]

342. cyanamide export
   cyanamide [cytosol] <-> cyanamide [extracellular]

343. prenyl-FMNH2 export
   prenyl-FMNH2 [cytosol] <-> prenyl-FMNH2 [extracellular]

344. D-tagatofuranose 1,6-bisphosphate export
   D-tagatofuranose 1,6-bisphosphate [cytosol] <-> D-tagatofuranose 1,6-bisphosphate [extracellular]

345. all-trans-retinol export
   all-trans-retinol [cytosol] <-> all-trans-retinol [extracellular]

346. D-arabinose 5-phosphate export
   D-arabinose 5-phosphate [cytosol] <-> D-arabinose 5-phosphate [extracellular]

347. 4-nitrophenyl phosphate export
   4-nitrophenyl phosphate [cytosol] <-> 4-nitrophenyl phosphate [extracellular]

348. ferroheme b export
   ferroheme b [cytosol] <-> ferroheme b [extracellular]

349. superoxide export
   superoxide [cytosol] <-> superoxide [extracellular]

350. 5,6-dihydrouracil export
   5,6-dihydrouracil [cytosol] <-> 5,6-dihydrouracil [extracellular]

351. 5-methyltetrahydropteroyltri-L-glutamate(4-) export
   5-methyltetrahydropteroyltri-L-glutamate(4-) [cytosol] <-> 5-methyltetrahydropteroyltri-L-glutamate(4-) [extracellular]

352. 2-oxoglutaramate export
   2-oxoglutaramate [cytosol] <-> 2-oxoglutaramate [extracellular]

353. 1-chloro-2,4-dinitrobenzene export
   1-chloro-2,4-dinitrobenzene [cytosol] <-> 1-chloro-2,4-dinitrobenzene [extracellular]

354. 2-oxo-3-sulfanylpropanoate export
   2-oxo-3-sulfanylpropanoate [cytosol] <-> 2-oxo-3-sulfanylpropanoate [extracellular]

355. (3S)-3-hydroxy-L-aspartate export
   (3S)-3-hydroxy-L-aspartate [cytosol] <-> (3S)-3-hydroxy-L-aspartate [extracellular]

356. 2-(glutathione-S-yl)-hydroquinone export
   2-(glutathione-S-yl)-hydroquinone [cytosol] <-> 2-(glutathione-S-yl)-hydroquinone [extracellular]

357. 2-oxoadipate export
   2-oxoadipate(2-) [cytosol] <-> 2-oxoadipate(2-) [extracellular]

358. 4-hydroxybutanoate export
   4-hydroxybutanoate [cytosol] <-> 4-hydroxybutanoate [extracellular]

359. (S)-3-hydroxybutyrate export
   (S)-3-hydroxybutyrate [cytosol] <-> (S)-3-hydroxybutyrate [extracellular]

360. phosphoethanolamine export
   O-phosphonatoethanaminium(1-) [cytosol] <-> O-phosphonatoethanaminium(1-) [extracellular]

361. dimethylallyl phosphate export
   dimethylallyl phosphate [cytosol] <-> dimethylallyl phosphate [extracellular]

362. 2-oxosuccinamate export
   2-oxosuccinamate [cytosol] <-> 2-oxosuccinamate [extracellular]

363. aldehydo-D-galactose 6-phosphate export
   aldehydo-D-galactose 6-phosphate [cytosol] <-> aldehydo-D-galactose 6-phosphate [extracellular]

364. all-trans-nonaprenyl diphosphate export
   all-trans-nonaprenyl diphosphate [cytosol] <-> all-trans-nonaprenyl diphosphate [extracellular]

365. hexadecenal export
   hexadecenal [cytosol] <-> hexadecenal [extracellular]

366. trans-aconitate(3-) export
   trans-aconitate(3-) [cytosol] <-> trans-aconitate(3-) [extracellular]

367. FAD(3-) export
   FAD(3-) [cytosol] <-> FAD(3-) [extracellular]

368. O-succinyl-L-homoserinate(1-) export
   O-succinyl-L-homoserinate(1-) [cytosol] <-> O-succinyl-L-homoserinate(1-) [extracellular]

369. all-trans-octaprenyl diphosphate(3-) export
   all-trans-octaprenyl diphosphate(3-) [cytosol] <-> all-trans-octaprenyl diphosphate(3-) [extracellular]

370. 1D-myo-inositol 1,4-bisphosphate(4-) export
   1D-myo-inositol 1,4-bisphosphate(4-) [cytosol] <-> 1D-myo-inositol 1,4-bisphosphate(4-) [extracellular]

371. 1-phosphatidyl-1D-myo-inositol 3,4,5-trisphosphate export
   1-phosphatidyl-1D-myo-inositol 3,4,5-trisphosphate [cytosol] <-> 1-phosphatidyl-1D-myo-inositol 3,4,5-trisphosphate [extracellular]

372. 3-(imidazol-5-yl)pyruvate(1-) export
   3-(imidazol-5-yl)pyruvate(1-) [cytosol] <-> 3-(imidazol-5-yl)pyruvate(1-) [extracellular]

373. indole-3-acetonitrile export
   indole-3-acetonitrile [cytosol] <-> indole-3-acetonitrile [extracellular]

374. carbon monoxide export
   carbon monoxide [cytosol] <-> carbon monoxide [extracellular]

375. 4-vinylphenol export
   4-vinylphenol [cytosol] <-> 4-vinylphenol [extracellular]

376. ND
   butanal [cytosol] <-> butanal [extracellular]

377. ND
   octanal [cytosol] <-> octanal [extracellular]

378. transport of acetate
   acetate [mitochondrion] <-> acetate [cytosol]

379. Acetate export
   acetate [cytosol] <-> acetate [extracellular]

380. acetate transport
   acetate [cytosol] <-> acetate [nucleus]

381. pheme_c transport
   ferroheme b [cytosol] <-> ferroheme b [mitochondrion]

382. ethylnitronate export
   ethylnitronate [cytosol] <-> ethylnitronate [extracellular]

383. ergosteryl 3-beta-D-glucoside export
   ergosteryl 3-beta-D-glucoside [cytosol] <-> ergosteryl 3-beta-D-glucoside [extracellular]

384. carnosine export
   carnosine [cytosol] <-> carnosine [extracellular]

385. ethyl (2S)-lactate export
   ethyl (2S)-lactate [cytosol] <-> ethyl (2S)-lactate [extracellular]

386. ethyl (2R)-lactate export
   ethyl (2R)-lactate [cytosol] <-> ethyl (2R)-lactate [extracellular]

387. diethyl succinate export
   diethyl succinate [cytosol] <-> diethyl succinate [extracellular]

388. monoethyl succinate export
   monoethyl succinate [cytosol] <-> monoethyl succinate [extracellular]

389. ethyl benzoate export
   ethyl benzoate [cytosol] <-> ethyl benzoate [extracellular]

390. ethyl pyruvate export
   ethyl pyruvate [cytosol] <-> ethyl pyruvate [extracellular]

391. ethyl 2-methylbutyrate export
   ethyl 2-methylbutyrate [cytosol] <-> ethyl 2-methylbutyrate [extracellular]

392. N-acetyl-D-phenylalanine export
   N-acetyl-D-phenylalanine [cytosol] <-> N-acetyl-D-phenylalanine [extracellular]

393. anserine export
   anserine [cytosol] <-> anserine [extracellular]

394. 4-nitrophenol export
   4-nitrophenol [cytosol] <-> 4-nitrophenol [extracellular]

395. cardiolipin SLIME rxn
   cardiolipin(2-) [mitochondrion] -> 1.3519 cardiolipin backbone [cytosol] + 1.02169 chain [cytosol]

396. 3-dehydrosphinganinium(1+) transport
   3-dehydrosphinganinium(1+) [cytosol] <-> 3-dehydrosphinganinium(1+) [endoplasmic reticulum]

397. all-trans-octaprenyl diphosphate(3-) transport
   all-trans-octaprenyl diphosphate(3-) [cytosol] <-> all-trans-octaprenyl diphosphate(3-) [mitochondrion]

398. GDP-alpha-D-mannose(2-) transport
   GDP-alpha-D-mannose(2-) [cytosol] <-> GDP-alpha-D-mannose(2-) [endoplasmic reticulum]

399. L-lysinium transport
   L-lysinium [cytosol] <-> L-lysinium [peroxisome]

400. 2-monoglyceride transport
   2-monoglyceride [cytosol] <-> 2-monoglyceride [endoplasmic reticulum]

401. all-trans-nonaprenyl diphosphate transport
   all-trans-nonaprenyl diphosphate [cytosol] <-> all-trans-nonaprenyl diphosphate [mitochondrion]

402. chitin transport
   Chitin monomer [cytosol] <-> Chitin monomer [lipid particle]

403. indol-3-ylacetaldehyde transport
   indol-3-ylacetaldehyde [cytosol] <-> indol-3-ylacetaldehyde [mitochondrion]

404. indole-3-acetate transport
   indole-3-acetate [cytosol] <-> indole-3-acetate [mitochondrion]

405. sulfite transport
   sulfite [cytosol] <-> sulfite [peroxisome]

406. retinal transport
   All-trans-Retinal [cytosol] <-> All-trans-Retinal [peroxisome]

407. all-trans-retinol transport
   all-trans-retinol [cytosol] <-> all-trans-retinol [peroxisome]

408. 2-methylbutan-1-ol transport
   2-methylbutan-1-ol [cytosol] <-> 2-methylbutan-1-ol [mitochondrion]

409. 2-Methylbutanal transport
   2-Methylbutanal [cytosol] <-> 2-Methylbutanal [mitochondrion]

410. ferrocytochrome b5 transport
   ferrocytochrome b5 [cytosol] <-> ferrocytochrome b5 [mitochondrion]

411. ferrocytochrome b5 transport
   ferrocytochrome b5 [cytosol] <-> ferrocytochrome b5 [endoplasmic reticulum]

412. isobutanol transport
   isobutanol [cytosol] <-> isobutanol [mitochondrion]

413. 2-methylpropanal transport
   2-methylpropanal [cytosol] <-> 2-methylpropanal [mitochondrion]

414. imidazole acetaldehyde transport
   imidazole acetaldehyde [cytosol] <-> imidazole acetaldehyde [mitochondrion]

415. imidazol-4-ylacetate transport
   imidazol-4-ylacetate [cytosol] <-> imidazol-4-ylacetate [mitochondrion]

416. 3-methylthiopropanal transport
   3-methylthiopropanal [cytosol] <-> 3-methylthiopropanal [mitochondrion]

417. methionol transport
   methionol [cytosol] <-> methionol [mitochondrion]

418. L-lysinium transport
   L-lysinium [cytosol] <-> L-lysinium [nucleus]

419. octan-1-ol transport
   octan-1-ol [cytosol] <-> octan-1-ol [mitochondrion]

420. octanal transport
   octanal [cytosol] <-> octanal [mitochondrion]

421. L-kynurenine transport
   L-kynurenine [cytosol] <-> L-kynurenine [mitochondrion]

422. 3-hydroxy-L-kynurenine transport
   3-hydroxy-L-kynurenine [cytosol] <-> 3-hydroxy-L-kynurenine [mitochondrion]

423. (4-hydroxyphenyl)acetaldehyde transport
   (4-hydroxyphenyl)acetaldehyde [cytosol] <-> (4-hydroxyphenyl)acetaldehyde [mitochondrion]

424. (4-hydroxyphenyl)acetate transport
   (4-hydroxyphenyl)acetate [cytosol] <-> (4-hydroxyphenyl)acetate [mitochondrion]

425. phenylacetaldehyde transport
   phenylacetaldehyde [cytosol] <-> phenylacetaldehyde [mitochondrion]

426. phenylacetate transport
   phenylacetate [cytosol] <-> phenylacetate [mitochondrion]

427. CDP-choline(1-) transport
   CDP-choline(1-) [cytosol] <-> CDP-choline(1-) [nucleus]

428. CDP-choline(1-) transport
   CDP-choline(1-) [cytosol] <-> CDP-choline(1-) [endoplasmic reticulum]

429. L-threonine zwitterion transport
   L-threonine zwitterion [cytosol] + H+ [cytosol] <-> L-threonine zwitterion [mitochondrion] + H+ [mitochondrion]

430. L-saccharopinate transport
   L-saccharopinate [cytosol] <-> L-saccharopinate [peroxisome]

431. docosaprenyl diphosphate transport
   docosaprenyl diphosphate [cytosol] <-> docosaprenyl diphosphate [mitochondrion]

432. L-phenylalanine zwitterion transport
   L-phenylalanine zwitterion [mitochondrion] + H+ [mitochondrion] -> L-phenylalanine zwitterion [cytosol] + H+ [cytosol]

433. 3-(4-hydroxyphenyl)pyruvate export
   3-(4-hydroxyphenyl)pyruvate [cytosol] <-> 3-(4-hydroxyphenyl)pyruvate [extracellular]

434. superoxide transport
   superoxide [cytosol] <-> superoxide [mitochondrion]

435. Fe(II)-heme o transport
   Fe(II)-heme o [cytosol] <-> Fe(II)-heme o [mitochondrion]

436. ceramide-1 (C26) transport
   ceramide A (C26) [cytosol] <-> ceramide A (C26) [endoplasmic reticulum]

437. ceramide-2 (C26) transport
   ceramide B (C26) [cytosol] <-> ceramide B (C26) [endoplasmic reticulum]

438. ceramide-3 (C24) transport
   ceramide C (C24) [cytosol] <-> ceramide C (C24) [endoplasmic reticulum]

439. ceramide-3 (C26) transport
   ceramide C (C26) [cytosol] <-> ceramide C (C26) [endoplasmic reticulum]

440. phytosphingosine(1+) transport
   phytosphingosine(1+) [cytosol] <-> phytosphingosine(1+) [endoplasmic reticulum]

441. CTP(4-) transport
   CTP(4-) [endoplasmic reticulum] <-> CTP(4-) [cytosol]

442. CMP(2-) transport
   CMP(2-) [mitochondrion] + CTP(4-) [cytosol] + 2 H+ [cytosol] -> CMP(2-) [cytosol] + CTP(4-) [mitochondrion] + 2 H+ [mitochondrion]

443. CTP(4-) transport
   CTP(4-) [cytosol] <-> CTP(4-) [nucleus]

444. CDP(3-) transport
   CDP(3-) [endoplasmic reticulum] <-> CDP(3-) [cytosol]

445. S-adenosyl-L-homocysteine zwitterion transport
   S-adenosyl-L-homocysteine zwitterion [cytosol] <-> S-adenosyl-L-homocysteine zwitterion [endoplasmic reticulum]

446. choline phosphate(1-) transport
   choline phosphate(1-) [cytosol] <-> choline phosphate(1-) [endoplasmic reticulum]

447. sn-glycero-3-phosphoethanolamine zwitterion transport
   sn-glycero-3-phosphoethanolamine zwitterion [cytosol] <-> sn-glycero-3-phosphoethanolamine zwitterion [endoplasmic reticulum]

448. UDP(3-) export
   UDP(3-) [cytosol] <-> UDP(3-) [extracellular]

449. GDP(3-) transport
   GDP(3-) [cytosol] <-> GDP(3-) [endoplasmic reticulum]

450. (1->4)-beta-D-mannan transport
   Mannan [cytosol] <-> Mannan [endoplasmic reticulum]

451. isopentenyl diphosphate export
   isopentenyl diphosphate [cytosol] <-> isopentenyl diphosphate [extracellular]

452. dimethylallyl diphosphate export
   dimethylallyl diphosphate [cytosol] <-> dimethylallyl diphosphate [extracellular]

453. all-trans-hexaprenyl diphosphate transport
   all-trans-hexaprenyl diphosphate [cytosol] <-> all-trans-hexaprenyl diphosphate [endoplasmic reticulum]

454. isopentenyl diphosphate transport
   isopentenyl diphosphate [cytosol] <-> isopentenyl diphosphate [endoplasmic reticulum]

455. phosphatidate(2-) transport
   phosphatidate [cytosol] <-> phosphatidate [endoplasmic reticulum]

456. ATP(4-) transport
   ATP(4-) [cytosol] <-> ATP(4-) [nucleus]

457. 1-phosphatidyl-1D-myo-inositol(1-) transport
   1-phosphatidyl-1D-myo-inositol(1-) [cytosol] <-> 1-phosphatidyl-1D-myo-inositol(1-) [nucleus]

458. 1-phosphatidyl-1D-myo-inositol 4,5-bisphosphate(5-) transport
   1-phosphatidyl-1D-myo-inositol 4,5-bisphosphate(5-) [cytosol] <-> 1-phosphatidyl-1D-myo-inositol 4,5-bisphosphate(5-) [nucleus]

459. choline phosphate(1-) transport
   choline phosphate(1-) [cytosol] <-> choline phosphate(1-) [nucleus]

460. N(6)-acetyl-L-lysine transport
   N(6)-acetyl-L-lysine [cytosol] <-> N(6)-acetyl-L-lysine [nucleus]

Subsystem: Transport